De Novo Triacylglycerol Biosynthesis TG(18:2(9Z,12Z)/22:1(13Z)/22:5(7Z,10Z,13Z,16Z,19Z)) (SMP0066825, PW067835)

Organism: Mus musculus
Category: Metabolic

Description
A triglyceride (TG, triacylglycerol, TAG, or triacylglyceride) is an ester derived from glycerol and three fatty acids. Triglycerides are the main constituents of body fat in humans and other animals, as well as vegetable fat. They are also present in the blood to enable the bidirectional transference of adipose fat and blood glucose from the liver, and are a major component of human skin oils (Wikipedia). De novo biosynthesis of triglycerides is also known as the phosphatidic acid pathway, and it is mainly associated with the liver and adipose tissue. All membrane-localized enzymes are coloured dark green in the image. First, dihydroxyacetone phosphate (or glycerone phosphate) from glycolysis is used by the cytosolic enzyme glycerol-3-phosphate dehydrogenase [NAD(+)] to synthesize sn-glycerol 3-phosphate. Second, the mitochondrial outer membrane enzyme glycerol-3-phosphate acyltransferase esterifies an acyl-group to the sn-1 position of sn-glycerol 3-phosphate to form 1-acyl-sn-glycerol 3-phosphate (lysophosphatidic acid or LPA). The next three steps are localized to the endoplasmic reticulum membrane. The enzyme 1-acyl-sn-glycerol-3-phosphate acyltransferase converts LPA into phosphatidic acid (1,2-diacyl-sn-glycerol 3-phosphate) by esterifying an acyl-group to the sn-2 position of the glycerol backbone. Next, magnesium-dependent phosphatidate phosphatase catalyzes the conversion of phosphatidic acid into diacylglycerol. Last, the enzyme diacylglycerol O-acyltransferase synthesizes triacylglycerol from diacylglycerol and a fatty acyl-CoA.

Reactions and transport
1. NADH + Dihydroxyacetone phosphate + Hydrogen Ion => NAD + Glycerol 3-phosphate; catalyst: Glycerol-3-phosphate dehydrogenase [NAD(+)], cytoplasmic (Gpd1)
2. Linoleoyl-CoA + Glycerol 3-phosphate => Coenzyme A + LPA(18:2(9Z,12Z)/0:0); catalyst: Glycerol-3-phosphate acyltransferase 1, mitochondrial (Gpam)
3. Transport: LPA(18:2(9Z,12Z)/0:0) [Mitochondrial Outer Membrane] => LPA(18:2(9Z,12Z)/0:0) [Endoplasmic Reticulum Membrane]
4. LPA(18:2(9Z,12Z)/0:0) + Erucoyl-CoA => Coenzyme A + PA(18:2(9Z,12Z)/22:1(13Z)); catalyst: 1-acyl-sn-glycerol-3-phosphate acyltransferase beta (Agpat2)
5. Water + PA(18:2(9Z,12Z)/22:1(13Z)) => DG(18:2(9Z,12Z)/22:1(13Z)/0:0) + Phosphate; catalyst: Phosphatidate phosphatase LPIN1 (Lpin1)
6. Clupanodonoyl-CoA + DG(18:2(9Z,12Z)/22:1(13Z)/0:0) => Coenzyme A + TG(18:2(9Z,12Z)/22:1(13Z)/22:5(7Z,10Z,13Z,16Z,19Z)); catalyst: Diacylglycerol O-acyltransferase 1 (Dgat1)

Linked pathways
Glycolysis via Dihydroxyacetone phosphate

Proteins
Diacylglycerol O-acyltransferase 1 (Dgat1, Q9Z2A7); Glycerol-3-phosphate acyltransferase 1, mitochondrial (Gpam, Q61586); Phosphatidate phosphatase LPIN1 (Lpin1, Q91ZP3); 1-acyl-sn-glycerol-3-phosphate acyltransferase beta (Agpat2, Q8K3K7); Glycerol-3-phosphate dehydrogenase [NAD(+)], cytoplasmic (Gpd1, P13707)

Metabolites
Clupanodonoyl-CoA; Coenzyme A; DG(18:2(9Z,12Z)/22:1(13Z)/0:0); Dihydroxyacetone phosphate; Erucoyl-CoA; Glycerol 3-phosphate; Hydrogen Ion; LPA(18:2(9Z,12Z)/0:0); Linoleoyl-CoA; NAD; NADH; PA(18:2(9Z,12Z)/22:1(13Z)); Phosphate; TG(18:2(9Z,12Z)/22:1(13Z)/22:5(7Z,10Z,13Z,16Z,19Z)); Water